ecModel_batch (SysBioChalmers/EnzymeConstrained_humanModels): Thiamine metabolism
Organism: Homo sapiens
5 reactions and 3 genes.

- ATP [cytosol] + thiamin [cytosol] + 0.0040258 prot_Q9H3S4 [extracellular] -> AMP [cytosol] + H+ [cytosol] + thiamin-PP [cytosol]. (No1), encoded by TPK1.
- ATP [cytosol] + thiamin-PP [cytosol] + 0.0040258 prot_Q9H3S4 [extracellular] -> ADP [cytosol] + thiamin-PPP [cytosol]. (No1), encoded by TPK1.
- H2O [cytosol] + thiamin-PPP [cytosol] + 1.1574e-06 prot_Q9BU02 [extracellular] -> H+ [cytosol] + Pi [cytosol] + thiamin-PP [cytosol]. (No1), encoded by THTPA.
- H2O [cytosol] + thiamin-PP [cytosol] + 0.0323 prot_Q9BSD7 [extracellular] -> H+ [cytosol] + Pi [cytosol] + thiamin-P [cytosol]. (No1), encoded by NTPCR.
- H2O [mitochondria] + thiamin-PP [mitochondria] + 0.0323 prot_Q9BSD7 [extracellular] -> H+ [mitochondria] + Pi [mitochondria] + thiamin-P [mitochondria]. (No1), encoded by NTPCR.